One subsystem of RECON1 (zakandrewking/Theseus), a genome-scale metabolic model of Homo sapiens: 15 reactions and 30 genes.

1. glyoxylate oxidase
   Glyoxylate + H2O + NAD+ → 2 H+ + NADH + Oxalate  (cytosol)
   Genes: LDHAL6A or LDHAL6B or UEVLD or LDHC or LDHC or LDHA or (LDHA and LDHB) or LDHB or LDHD or LDHD

2. Glycolate dehydrogenase (NADP), EC 1.1.1.79
   Glyoxylate + H+ + NADPH → Glycolate + NADP+  (cytosol)
   Genes: GRHPR

3. Glycolate dehydrogenase (NADP), mitochondrial, EC 1.1.1.79
   Glyoxylate + H+ + NADPH → Glycolate + NADP+  (mitochondrion)

4. Glycolate oxidase, peroxisome, EC 1.1.3.15
   Glycolate + O2 → Glyoxylate + Hydrogen peroxide  (peroxisome)
   Genes: HAO2 or HAO2 or HAO1

5. glyoxylate oxidase, peroxisomal, EC 1.2.3.5
   Glyoxylate + H2O + O2 → H+ + Hydrogen peroxide + Oxalate  (peroxisome)
   Genes: HAO1 or HAO2 or HAO2

6. hydroxypyruvate decarboxylase, EC 4.1.1.40
   H+ + Hydroxypyruvate → CO2 + Glycolaldehyde  (cytosol)

7. D-Fructose 1-phosphate D-glyceraldehyde-3-phosphate-lyase, EC 4.1.2.19
   D-Xylulose 1-phosphate ⇌ Dihydroxyacetone phosphate + Glycolaldehyde  (cytosol)
   Genes: ALDOB or ALDOC or ALDOA or ALDOA or ALDOA

8. Glycolaldehyde dehydrogenase, EC 1.2.1.21
   Glycolaldehyde + H2O + NAD+ → Glycolate + 2 H+ + NADH  (cytosol)
   Genes: ALDH1A1 or ALDH1A2 or ALDH1A2 or ALDH1A2 or ALDH1A3 or ALDH3A1 or ALDH3A2 or ALDH3B1 or ALDH3B2 or ALDH7A1 or ALDH9A1

9. hydroxypyruvate decarboxylase, mitochondria, EC 4.1.1.40
   H+ + Hydroxypyruvate → CO2 + Glycolaldehyde  (mitochondrion)

10. Glycolaldehyde dehydrogenase, mitochondrial, EC 1.2.1.21
   Glycolaldehyde + H2O + NAD+ → Glycolate + 2 H+ + NADH  (mitochondrion)
   Genes: ALDH18A1 or ALDH1B1 or ALDH2 or ALDH4A1 or ALDH4A1 or ALDH5A1 or ALDH5A1 or ALDH6A1

11. hydroxypyruvate reductase (NADH)
   H+ + Hydroxypyruvate + NADH → (S)-Glycerate + NAD+  (cytosol)
   Genes: LDHD or LDHD or LDHC or LDHC or LDHB or LDHAL6B or LDHAL6A or LDHA or (LDHA and LDHB)

12. Hydroxypyruvate reductase (NADPH), EC 1.1.1, 1.1.1.79, 1.1.1.81
   H+ + Hydroxypyruvate + NADPH → (R)-Glycerate + NADP+  (cytosol)
   Genes: GRHPR

13. glycerate kinase, EC 2.7.1.165, 2.7.1.31
   ATP + (R)-Glycerate → D-Glycerate 2-phosphate + ADP + H+  (cytosol)

14. ketohexokinase (D-xylulose)
   ATP + D-Xylulose → ADP + H+ + D-Xylulose 1-phosphate  (cytosol)
   Genes: KHK or KHK

15. Phosphoglycolate phosphatase, EC 3.1.3.18
   2-Phosphoglycolate + H2O → Glycolate + Phosphate  (cytosol)
   Genes: PGP

Genes: ALDOB, ALDOC, ALDOA, ALDH1A1, ALDH1A2, ALDH1A3, ALDH3A1, ALDH3A2, ALDH3B1, ALDH3B2, ALDH7A1, ALDH9A1, ALDH18A1, ALDH1B1, ALDH2, ALDH4A1, ALDH5A1, ALDH6A1, LDHAL6A, LDHAL6B, UEVLD, LDHC, LDHA, LDHB, LDHD, HAO1, HAO2, GRHPR, KHK, PGP

Subsystem: Glyoxylate and Dicarboxylate Metabolism